Nucleotide interconversion in Hafnia alvei ATCC 51873
Subsystem of AGORA2 Hafnia alvei ATCC 51873, a genome-scale metabolic model of Hafnia alvei ATCC 51873, version 2.01. It holds 85 reactions and 59 genes.
Reactions are grouped by the subsystem they have in other AGORA2 strains.

1. 2,3-Cyclic UMP 3-nucleotidohydrolase, EC 3.1.4.16
   2,3-cyclic UMP(1-) + Water -> 3-UMP(2-) + proton  (cytoplasm)
   Genes: g.23113.CDS.2070

2. 2,3-Cyclic CMP 3-nucleotidohydrolase, EC 3.1.4.16
   2,3-Cyclic CMP + Water -> 3-cmp + proton  (cytoplasm)
   Genes: g.23113.CDS.2070

3. 2,3-Cyclic AMP 3-nucleotidohydrolase, EC 3.1.4.16
   2,3-Cyclic AMP + Water -> 3-AMP(2-) + proton  (cytoplasm)
   Genes: g.23113.CDS.2070

4. 2,3-Cyclic GMP 3-nucleotidohydrolase, EC 3.1.4.16
   2,3-Cyclic GMP + Water -> 3-GMP + proton  (cytoplasm)
   Genes: g.23113.CDS.2070

5. deoxycytidine kinase, EC 2.7.1.74
   ATP + Deoxycytidine <-> ADP + dCMP + proton  (cytoplasm)

6. Cytidylate Kinase (dCMP), EC 2.7.4.13, 2.7.4.14, 2.7.4.25
   ATP + dCMP <-> ADP + dCDP  (cytoplasm)
   Genes: g.23113.CDS.3812

7. adenylate kinase (dCTP)
   AMP + dCTP <-> ADP + dCDP  (cytoplasm)
   Genes: 1002364.3.1605_17.peg

8. Nucleoside-Diphosphate Kinase (ATP:dCDP), EC 2.7.4.6
   ATP + dCDP <-> ADP + dCTP  (cytoplasm)
   Genes: g.23113.CDS.2464

9. dCTP deaminase, EC 3.5.4.13
   dCTP + Water + proton -> dUTP + Ammonium  (cytoplasm)
   Genes: g.23113.CDS.360

10. adenylate kinase (dUTP)
   AMP + dUTP <-> ADP + dUDP  (cytoplasm)
   Genes: 1002364.3.1605_17.peg

11. Nucleoside-Diphosphate Kinase (ATP:dUDP), EC 2.7.4.6
   ATP + dUDP <-> ADP + dUTP  (cytoplasm)
   Genes: g.23113.CDS.2464

12. ATP:dUMP Phosphotransferase, EC 3.2.1.18
   ATP + dUMP <-> ADP + dUDP  (cytoplasm)
   Genes: g.23113.CDS.2570 or g.23113.CDS.2197

13. Adenylate Kinase, EC 2.7.4.3
   AMP + ATP <-> 2 ADP  (cytoplasm)
   Genes: 1002364.3.1605_17.peg

14. Adentylate Kinase (GTP), EC 2.7.4.10, 2.7.4.4
   AMP + GTP <-> ADP + GDP  (cytoplasm)
   Genes: 1002364.3.1605_17.peg

15. Adenylate Cyclase, EC 4.6.1.1
   ATP -> 3,5-cyclic AMP(1-) + Diphosphate  (cytoplasm)
   Genes: g.23113.CDS.813 or g.23113.CDS.24 or g.23113.CDS.1090 or g.23113.CDS.1090 or g.23113.CDS.24 or g.23113.CDS.813

16. 3, 5-Cyclic-Nucleotide Phosphodiesterase, EC 3.1.4.17, 3.1.4.53
   3,5-cyclic AMP(1-) + Water -> AMP + proton  (cytoplasm)
   Genes: g.23113.CDS.4400 or g.23113.CDS.3651

17. ADPribose Diphosphatase, EC 3.6.1.13
   ADPribose + Water -> AMP + 2 proton + alpha-D-Ribose 5-phosphate  (cytoplasm)
   Genes: g.23113.CDS.3473

18. Adenylyl-Selenate Kinase, EC 2.7.1.25
   Adenylylselenate + ATP -> 3-Phosphoadenylylselenate + ADP + proton  (cytoplasm)
   Genes: 1002364.3.peg.3027

19. AMP nucleosidase, EC 3.2.2.4
   AMP + Water -> Adenine + alpha-D-Ribose 5-phosphate  (cytoplasm)
   Genes: g.23113.CDS.120

20. adenine deaminase, EC 3.5.4.2
   Adenine + Water + proton -> Hypoxanthine + Ammonium  (cytoplasm)
   Genes: g.23113.CDS.2055

21. hypoxanthine dehydrogenase, EC 1.17.1.4
   Water + Hypoxanthine + Nicotinamide adenine dinucleotide -> proton + Nicotinamide adenine dinucleotide - reduced + Xanthine  (cytoplasm)
   Genes: g.23113.CDS.327 or g.23113.CDS.3228 or g.23113.CDS.614 or g.23113.CDS.695 or g.23113.CDS.3335

22. Purine-Nucleoside Phosphorylase (Xanthosine), EC 2.4.2.-, 2.4.2.1
   hydrogenphosphate + xanthosine <-> alpha-D-Ribose 1-phosphate + Xanthine  (cytoplasm)
   Genes: g.23113.CDS.426 or g.23113.CDS.1954 or g.23113.CDS.4319

23. Purine-Nucleoside Phosphorylase (Adenosine), EC 2.4.2.1
   Adenosine + hydrogenphosphate <-> Adenine + alpha-D-Ribose 1-phosphate  (cytoplasm)
   Genes: g.23113.CDS.426 or g.23113.CDS.1954 or g.23113.CDS.4319

24. Ap4A hydrolase, EC 3.6.1.41
   P(1),P(4)-bis(5-adenosyl) tetraphosphate(4-) + Water -> 2 ADP + 2 proton  (cytoplasm)
   Genes: g.23113.CDS.508

25. 3, 5-Bisphosphate Nucleotidase, EC 3.1.3.7, 3.1.3.97
   Water + adenosine 3,5-bismonophosphate(4-) -> AMP + hydrogenphosphate  (cytoplasm)
   Genes: g.23113.CDS.2484

26. ATPcytidine 5-Phosphotransferase, EC 2.7.1.213, 2.7.1.48
   ATP + Cytidine -> ADP + CMP + proton  (cytoplasm)
   Genes: g.23113.CDS.396 or g.23113.CDS.2971

27. cytidine kinase (GTP), EC 2.7.1.213, 2.7.1.48
   Cytidine + GTP -> CMP + GDP + proton  (cytoplasm)
   Genes: g.23113.CDS.396 or g.23113.CDS.2971

28. Cytidylate Kinase (CMP), EC 2.7.4.14, 2.7.4.25
   ATP + CMP <-> ADP + CDP  (cytoplasm)
   Genes: g.23113.CDS.3812

29. adenylate kinase (CTP)
   AMP + CTP <-> ADP + CDP  (cytoplasm)
   Genes: 1002364.3.1605_17.peg

30. Nucleoside-Diphosphate Kinase (ATP:CDP), EC 2.7.4.6
   ATP + CDP <-> ADP + CTP  (cytoplasm)
   Genes: g.23113.CDS.2464

31. dCTP deaminase, EC 3.5.4.13
   CTP + Water + proton -> Ammonium + UTP  (cytoplasm)
   Genes: g.23113.CDS.360

32. CTP Synthase (NH3), EC 6.3.4.2
   ATP + Ammonium + UTP -> ADP + CTP + 2 proton + hydrogenphosphate  (cytoplasm)
   Genes: g.23113.CDS.1643 or g.23113.CDS.2796

33. ribonucleoside-triphosphate reductase (CTP), EC 1.17.4.2
   CTP + Reduced thioredoxin -> dCTP + Water + Oxidized thioredoxin  (cytoplasm)
   Genes: g.23113.CDS.2238

34. UTPcytidine 5-phosphotransferase, EC 2.7.1.48
   Cytidine + UTP -> CMP + proton + UDP  (cytoplasm)
   Genes: g.23113.CDS.396 or g.23113.CDS.2971

35. Nucleoside-Diphosphate Kinase (ATP:UDP), EC 2.7.4.6
   ATP + UDP <-> ADP + UTP  (cytoplasm)
   Genes: 1002364.3.2114_16.peg

36. ribonucleoside-triphosphate reductase (UTP), EC 1.17.4.2
   Reduced thioredoxin + UTP -> dUTP + Water + Oxidized thioredoxin  (cytoplasm)
   Genes: g.23113.CDS.2238

37. Uridine triphosphate:AMP phosphotransferase, EC 2.7.4.10
   AMP + UTP <-> ADP + UDP  (cytoplasm)
   Genes: 1002364.3.1605_17.peg

38. Ribonucleoside-Diphosphate Reductase (CDP), EC 1.17.4.1
   CDP + Reduced thioredoxin -> dCDP + Water + Oxidized thioredoxin  (cytoplasm)
   Genes: g.23113.CDS.1894 or g.23113.CDS.1812

39. Deoxyguanylate Kinase (dGMP:ATP), EC 2.7.4.12, 2.7.4.13, 2.7.4.8
   ATP + dGMP <-> ADP + dGDP  (cytoplasm)
   Genes: g.23113.CDS.2570 or g.23113.CDS.2197 or g.23113.CDS.2197 or g.23113.CDS.2570

40. adenylate kinase (dGTP)
   AMP + dGTP <-> ADP + dGDP  (cytoplasm)
   Genes: 1002364.3.1605_17.peg

41. Nucleoside-Diphosphate Kinase (ATP:dGDP), EC 2.7.4.6
   ATP + dGDP <-> ADP + dGTP  (cytoplasm)
   Genes: g.23113.CDS.2464

42. Nucleoside triphosphate tripolyhydrolase, EC 3.1.5.1
   dGTP + Water -> Deoxyguanosine + triphosphate(5-)  (cytoplasm)
   Genes: g.23113.CDS.2333

43. adenylate kinase (Inorganic triphosphate), EC 2.7.4.3
   AMP + triphosphate(5-) <-> ADP + Diphosphate  (cytoplasm)
   Genes: g.23113.CDS.1618

44. Deoxyuridine Kinase (ATP:Deoxyuridine), EC 2.7.1.145, 2.7.1.21
   ATP + Deoxyuridine -> ADP + dUMP + proton  (cytoplasm)
   Genes: g.23113.CDS.2791

45. Thymidylate Synthase, EC 2.1.1.45
   dUMP + 5,10-Methylenetetrahydrofolate -> 7,8-Dihydrofolate + dTMP  (cytoplasm)
   Genes: 1002364.3.3023_20.peg

46. DTMP Kinase, EC 2.7.4.12, 2.7.4.13, 2.7.4.9
   ATP + dTMP -> ADP + dTDP  (cytoplasm)
   Genes: g.23113.CDS.2778

47. adenylate kinase (dTTP)
   AMP + dTTP <-> ADP + dTDP  (cytoplasm)
   Genes: 1002364.3.1605_17.peg

48. Nucleoside-Diphosphate Kinase (ATP:dTDP), EC 2.7.4.6
   ATP + dTDP <-> ADP + dTTP  (cytoplasm)
   Genes: g.23113.CDS.2464

49. Deoxyuridine Phosphorylase, EC 2.4.2.1, 2.4.2.2, 2.4.2.3, 2.4.2.4
   Deoxyuridine + hydrogenphosphate <-> 2-Deoxy-D-ribose 1-phosphate + uracil  (cytoplasm)
   Genes: g.23113.CDS.426 or g.23113.CDS.1954

50. guanosine-5-triphosphate,3-diphosphate diphosphatase, EC 3.6.1.40
   Guanosine 3-diphosphate 5-triphosphate + Water -> proton + hydrogenphosphate + Guanosine 3,5-bis(diphosphate)  (cytoplasm)
   Genes: g.23113.CDS.390

51. guanosine-3,5-bis(diphosphate) 3-diphosphatase, EC 3.1.7.2
   Water + Guanosine 3,5-bis(diphosphate) -> GDP + Diphosphate  (cytoplasm)
   Genes: g.23113.CDS.2817

52. Inosine hydrolase, EC 3.2.2.8
   Water + Inosine -> Hypoxanthine + D-ribose  (cytoplasm)
   Genes: g.23113.CDS.4356 or g.23113.CDS.4333 or g.23113.CDS.3955

53. Nucleoside-Diphosphate Kinase (ATP:GDP), EC 2.7.4.6
   ATP + GDP <-> ADP + GTP  (cytoplasm)
   Genes: g.23113.CDS.2464

54. 5-Nucleotidase (dAMP), EC 3.1.3.5, 3.1.3.89
   dAMP(2-) + Water -> 2-deoxyadenosine + hydrogenphosphate  (cytoplasm)
   Genes: g.23113.CDS.1992

55. Deoxyadenosine Deaminase, EC 3.5.4.4
   2-deoxyadenosine + Water + proton -> Deoxyinosine + Ammonium  (cytoplasm)
   Genes: g.23113.CDS.4178 or g.23113.CDS.181

56. 5-Nucleotidase (AMP), EC 3.1.3.5
   AMP + Water -> Adenosine + hydrogenphosphate  (cytoplasm)
   Genes: g.23113.CDS.1992

57. Adenosine Kinase, EC 2.7.1.20, 2.7.1.74
   Adenosine + ATP -> ADP + AMP + proton  (cytoplasm)
   Genes: g.23113.CDS.3258

58. 5-Nucleotidase (dGMP), EC 3.1.3.5, 3.1.3.89
   dGMP + Water -> Deoxyguanosine + hydrogenphosphate  (cytoplasm)
   Genes: g.23113.CDS.1992

59. 3, 5-Cyclic-Nucleotide Phosphodiesterase, EC 3.1.4.17, 3.1.4.35
   3,5-cyclic GMP(1-) + Water -> GMP + proton  (cytoplasm)
   Genes: g.23113.CDS.4400 or g.23113.CDS.3651

60. Guanylate Kinase (GMP:ATP), EC 2.7.4.8
   ATP + GMP <-> ADP + GDP  (cytoplasm)
   Genes: g.23113.CDS.2570 or g.23113.CDS.2197 or g.23113.CDS.2570 or g.23113.CDS.2197

61. guanylate kinase (GMPdATP), EC 2.7.4.8
   dATP + GMP <-> dADP + GDP  (cytoplasm)
   Genes: g.23113.CDS.2570 or g.23113.CDS.2197

62. adenylate kinase (dATP)
   AMP + dATP <-> ADP + dADP  (cytoplasm)
   Genes: 1002364.3.1605_17.peg

63. Nucleoside-Diphosphate Kinase (ATP:dADP), EC 2.7.4.6
   ATP + dADP <-> ADP + dATP  (cytoplasm)
   Genes: g.23113.CDS.2464

64. ATP:AMP Phosphotransferase Ec:2.7.4.11
   ATP + dAMP(2-) <-> ADP + dADP  (cytoplasm)
   Genes: g.23113.CDS.1618

65. GMP Reductase, EC 1.7.1.7
   GMP + 2 proton + Nicotinamide adenine dinucleotide phosphate - reduced -> IMP + Nicotinamide adenine dinucleotide phosphate + Ammonium  (cytoplasm)
   Genes: 1002364.3.3074.peg

66. Adenylosuccinate Synthase, EC 6.3.4.4
   L-aspartate + GTP + IMP -> N6-(1,2-Dicarboxyethyl)-AMP + GDP + 2 proton + hydrogenphosphate  (cytoplasm)
   Genes: 1002364.3.2675.peg

67. IMP Dehydrogenase, EC 1.1.1.205
   Water + IMP + Nicotinamide adenine dinucleotide -> proton + Nicotinamide adenine dinucleotide - reduced + Xanthosine 5-phosphate  (cytoplasm)
   Genes: 1002364.3.2099_19.peg or 1002364.3.2775_19.peg

68. GMP Synthase, EC 6.3.5.2
   ATP + L-glutamine + Water + Xanthosine 5-phosphate -> AMP + L-glutamate + GMP + 2 proton + Diphosphate  (cytoplasm)
   Genes: 1002364.3.2100_17.peg

69. 5-Nucleotidase (GMP), EC 3.1.3.5
   GMP + Water -> Guanosine + hydrogenphosphate  (cytoplasm)
   Genes: g.23113.CDS.1992

70. Guanosine ribohydrolase, EC 3.2.2.1
   Guanosine + Water -> Guanine + D-ribose  (cytoplasm)
   Genes: g.23113.CDS.3955 or g.23113.CDS.4333 or g.23113.CDS.4356

71. guanosine kinase, EC 2.7.1.73
   ATP + Guanosine -> ADP + GMP + proton  (cytoplasm)
   Genes: g.23113.CDS.1693

72. Guanosine Aminohydrolase, EC 3.5.4.15
   Guanosine + Water + proton <-> Ammonium + xanthosine  (cytoplasm)
   Genes: g.23113.CDS.3783

73. Xanthosine hydrolase, EC 3.2.2.8
   Water + xanthosine -> D-ribose + Xanthine  (cytoplasm)
   Genes: g.23113.CDS.4356 or g.23113.CDS.3955 or g.23113.CDS.4333

74. 5-Nucleotidase (XMP), EC 3.1.3.5
   Water + Xanthosine 5-phosphate -> hydrogenphosphate + xanthosine  (cytoplasm)
   Genes: g.23113.CDS.1992

75. Ribonucleoside-Diphosphate Reductase (ADP), EC 1.17.4.1
   ADP + Reduced thioredoxin -> dADP + Water + Oxidized thioredoxin  (cytoplasm)
   Genes: g.23113.CDS.1894 or g.23113.CDS.1812

76. Ribonucleoside-Diphosphate Reductase (GDP), EC 1.17.4.1
   GDP + Reduced thioredoxin -> dGDP + Water + Oxidized thioredoxin  (cytoplasm)
   Genes: g.23113.CDS.1894 or g.23113.CDS.1812

77. Ribonucleoside-Diphosphate Reductase (UDP), EC 1.17.4.1
   Reduced thioredoxin + UDP -> dUDP + Water + Oxidized thioredoxin  (cytoplasm)
   Genes: g.23113.CDS.1894 or g.23113.CDS.1812

78. ribonucleoside-triphosphate reductase (ATP), EC 1.17.4.2
   ATP + Reduced thioredoxin -> dATP + Water + Oxidized thioredoxin  (cytoplasm)
   Genes: g.23113.CDS.2238

79. ribonucleoside-triphosphate reductase (GTP), EC 1.17.4.2
   GTP + Reduced thioredoxin -> dGTP + Water + Oxidized thioredoxin  (cytoplasm)
   Genes: g.23113.CDS.2238

80. Sulfate Adenylyltransferase, EC 2.7.7.4
   ATP + proton + sulfate -> 5-adenylyl sulfate(2-) + Diphosphate  (cytoplasm)
   Genes: 1002364.3.3028_9.peg or 1002364.3.3029_10.peg

81. Adenylyl-Sulfate Kinase, EC 2.7.1.25
   5-adenylyl sulfate(2-) + ATP -> ADP + proton + Phosphoadenosine phosphosulfate  (cytoplasm)
   Genes: 1002364.3.3027.peg

82. Thymidine Kinase (ATP:Thymidine), EC 2.7.1.145, 2.7.1.21
   ATP + Thymidine -> ADP + dTMP + proton  (cytoplasm)
   Genes: g.23113.CDS.2791

83. UMP Kinase, EC 2.7.4.14, 2.7.4.22, 2.7.4.4
   ATP + UMP <-> ADP + UDP  (cytoplasm)
   Genes: 1002364.3.peg.2989

84. ITPcytidine 5-phosphotransferase, EC 2.7.4.14
   Cytidine + ITP(3-) -> CMP + proton + IDP(3-)  (cytoplasm)
   Genes: g.23113.CDS.3812 or g.23113.CDS.2971

85. Nucleoside-Diphosphate Kinase (ATP:IDP), EC 2.7.4.6
   ATP + IDP(3-) <-> ADP + ITP(3-)  (cytoplasm)
   Genes: g.23113.CDS.2464